Exchange and demand reactions in Staphylococcus aureus subsp. aureus MSSA476
Subsystem of Staphylococcus_aureus_subsp._aureus_MSSA476_SEED_model (yw595/SEED), a genome-scale metabolic model of Staphylococcus aureus subsp. aureus MSSA476. It holds 94 reactions.

Boundary reactions, extracellular, both ways: BIOT; Riboflavin; L-Methionine S-oxide; Heme; 2-(beta-D-Glucosyl)-sn-glycerol; Thiamin; Na+_Na; met-L-ala-L; L-Isoleucine; HYXN; Choline; Maltose; Carnitine; Ca2+; Vitamin B12r; H2O; ala-L-glu-L; D-Glucose; gly-asp-L; gly-pro-L; L-Lactate; L-Methionine; D-Serine; Sulfate; D-Alanine; D-Fructose; Thyminose; L-Glutamate; Amylotriose; D-Ribose; Uracil; Ferrichrome; Sucrose; Vitamin B12; Ornithine; Phosphate; Nitrite; Glycerol; XAN; Dulcose; D-Methionine; L-Alanine; Fe2+; Mn2+; Ni2+; Gly-Met; Mg_Mg; Pyridoxal; D-Mannose; ala-L-Thr-L; L-Serine; D-Mannitol; Citrate; H+; Zn2+; Arsenite; L-Cysteine; Co2+; Gly-Gln; L-Leucine; L-Proline; Ala-Leu; Nicotinamide ribonucleotide; O2; Cu2+; Glycine; L-Arginine; Molybdate; CO2; Cbl; L-alanylglycine; K+; Arsenate; L-methionine R-oxide; Ala-His; Glycerol-3-phosphate; Spermidine; BET; Fe(III)dicitrate; Cl-; GLCN; ala-L-asp-L; gly-glu-L; TRHL; gly-asn-L; fe3; N-Acetyl-D-glucosamine; L-Arabinose; Nitrate; L-Glutamine; Cys-Gly; Choline sulfate; Ala-Gln.

Boundary reactions, cytosol, both ways: Biomass.